EMBL GEMs Mycoplasma arthritidis 158L3 1: Pyruvate metabolism
Organism: Mycoplasma arthritidis 158L3 1
7 reactions and 2 genes.
The model file names no subsystems; reactions are grouped by the subsystem or pathway that their identifiers have in BiGG, VMH, KEGG or MetaCyc, so a group may be only a fragment of its pathway.

- L-Lactate + O2 => Acetate + CO2 + H2O in the cytosol. LO (EC 1.13.12.4), no gene assigned.
- Acetate + ATP <=> Acetyl phosphate + ADP in the cytosol. Acetate kinase (EC 2.7.2.15), encoded by WP_012498409.1.
- Acetyl-CoA + Phosphate <=> Acetyl phosphate + Coenzyme A in the cytosol. Phosphotransacetylase (EC 2.3.1.8), no gene assigned.
- Acetate + ATP + Coenzyme A => Acetyl-CoA + AMP + Diphosphate in the cytosol. Acetyl-CoA synthetase (EC 6.2.1.1), no gene assigned.
- H+ + H2O + 1.5 O2 + Phosphate + Pyruvate => Acetyl phosphate + CO2 + 2 Hydrogen peroxide in the cytosol. Pyruvate Oxidase (2), no gene assigned.
- Acetaldehyde + H+ + Nicotinamide adenine dinucleotide - reduced => Ethanol + Nicotinamide adenine dinucleotide in the cytosol. Alcohol dehydrogenase  reverse rxn  acetaldehyde   ethanol (EC 1.1.1.71), encoded by WP_041914192.1.
- Ethanol + Nicotinamide adenine dinucleotide <=> Acetaldehyde + H+ + Nicotinamide adenine dinucleotide - reduced in the cytosol. Alcohol dehydrogenase (ethanol) (EC 1.1.1.71), encoded by WP_041914192.1.